ecModel (SysBioChalmers/EnzymeConstrained_humanModels): Beta oxidation of unsaturated fatty acids (n-7) (mitochondrial)
Organism: Homo sapiens
36 reactions and 13 genes.

1. (arm)
   (13Z)-eicosenoyl-CoA + FAD => pmet_HMR_3240  (mitochondria)
   Genes: ACADVL or ACADM or ACAD9

2. (No1)
   6.825e-06 prot_P49748 [extracellular] + pmet_HMR_3240 [mitochondria] => FADH2 [mitochondria] + trans,cis-2,13-eicosadienoyl-CoA [mitochondria]
   Genes: ACADVL

3. (No1)
   H2O [mitochondria] + trans,cis-2,13-eicosadienoyl-CoA [mitochondria] + 4.9017e-08 prot_P30084 [extracellular] + 4.9017e-08 prot_P40939 [extracellular] + 4.9017e-08 prot_Q08426 [extracellular] => 3(S)-hydroxy-13-cis-eicosenoyl-CoA [mitochondria]
   Genes: HADHA and EHHADH and ECHS1

4. (No1)
   3(S)-hydroxy-13-cis-eicosenoyl-CoA [mitochondria] + NAD+ [mitochondria] + 1.5288e-07 prot_P40939 [extracellular] + 1.5288e-07 prot_Q16836 [extracellular] + 1.5288e-07 prot_Q99714 [extracellular] => 3-oxo-13-cis-eicosenoyl-CoA [mitochondria] + H+ [mitochondria] + NADH [mitochondria]
   Genes: HSD17B10 and HADHA and HADH

5. (No1)
   3-oxo-13-cis-eicosenoyl-CoA [mitochondria] + CoA [mitochondria] + 1.8769e-05 prot_P40939 [extracellular] + 1.8769e-05 prot_P42765 [extracellular] + 1.8769e-05 prot_P55084 [extracellular] => acetyl-CoA [mitochondria] + cis-vaccenoyl-CoA [mitochondria]
   Genes: HADHA and HADHB and ACAA2

6. (arm)
   cis-vaccenoyl-CoA + FAD => pmet_HMR_3244  (mitochondria)
   Genes: ACADVL or ACADM or ACAD9

7. (No1)
   6.825e-06 prot_P49748 [extracellular] + pmet_HMR_3244 [mitochondria] => FADH2 [mitochondria] + trans,cis-octadeca-2,11-dienoyl-CoA [mitochondria]
   Genes: ACADVL

8. (No1)
   H2O [mitochondria] + trans,cis-octadeca-2,11-dienoyl-CoA [mitochondria] + 4.9017e-08 prot_P30084 [extracellular] + 4.9017e-08 prot_P40939 [extracellular] + 4.9017e-08 prot_Q08426 [extracellular] => (S)-3-hydroxy-11-cis-octadecenoyl-CoA [mitochondria]
   Genes: HADHA and EHHADH and ECHS1

9. (No1)
   (S)-3-hydroxy-11-cis-octadecenoyl-CoA [mitochondria] + NAD+ [mitochondria] + 1.5288e-07 prot_P40939 [extracellular] + 1.5288e-07 prot_Q16836 [extracellular] + 1.5288e-07 prot_Q99714 [extracellular] => 3-oxo-11-cis-octadecenoyl-CoA [mitochondria] + H+ [mitochondria] + NADH [mitochondria]
   Genes: HSD17B10 and HADHA and HADH

10. (No1)
   3-oxo-11-cis-octadecenoyl-CoA [mitochondria] + CoA [mitochondria] + 1.8769e-05 prot_P40939 [extracellular] + 1.8769e-05 prot_P42765 [extracellular] + 1.8769e-05 prot_P55084 [extracellular] => acetyl-CoA [mitochondria] + palmitoleoyl-CoA [mitochondria]
   Genes: HADHA and HADHB and ACAA2

11. (arm)
   FAD + palmitoleoyl-CoA => pmet_HMR_3250  (mitochondria)
   Genes: ACADVL or ACADM or ACAD9

12. (No1)
   6.825e-06 prot_P49748 [extracellular] + pmet_HMR_3250 [mitochondria] => FADH2 [mitochondria] + trans,cis-hexadeca-2,9-dienoyl-CoA [mitochondria]
   Genes: ACADVL

13. (No1)
   H2O [mitochondria] + trans,cis-hexadeca-2,9-dienoyl-CoA [mitochondria] + 4.9017e-08 prot_P30084 [extracellular] + 4.9017e-08 prot_P40939 [extracellular] + 4.9017e-08 prot_Q08426 [extracellular] => (S)-3-hydroxypalmitoleoyl-CoA [mitochondria]
   Genes: HADHA and EHHADH and ECHS1

14. (No1)
   (S)-3-hydroxypalmitoleoyl-CoA [mitochondria] + NAD+ [mitochondria] + 1.5288e-07 prot_P40939 [extracellular] + 1.5288e-07 prot_Q16836 [extracellular] + 1.5288e-07 prot_Q99714 [extracellular] => 3-oxopalmitoleoyl-CoA [mitochondria] + H+ [mitochondria] + NADH [mitochondria]
   Genes: HSD17B10 and HADHA and HADH

15. (No1)
   3-oxopalmitoleoyl-CoA [mitochondria] + CoA [mitochondria] + 1.8769e-05 prot_P40939 [extracellular] + 1.8769e-05 prot_P42765 [extracellular] + 1.8769e-05 prot_P55084 [extracellular] => (7Z)-tetradecenoyl-CoA [mitochondria] + acetyl-CoA [mitochondria]
   Genes: HADHA and HADHB and ACAA2

16. (arm)
   (7Z)-tetradecenoyl-CoA + FAD => pmet_HMR_3258  (mitochondria)
   Genes: ACADVL or ACADM or ACAD9

17. (No1)
   6.825e-06 prot_P49748 [extracellular] + pmet_HMR_3258 [mitochondria] => FADH2 [mitochondria] + trans,cis-myristo-2,7-dienoyl-CoA [mitochondria]
   Genes: ACADVL

18. (No1)
   H2O [mitochondria] + trans,cis-myristo-2,7-dienoyl-CoA [mitochondria] + 4.9017e-08 prot_P30084 [extracellular] + 4.9017e-08 prot_P40939 [extracellular] + 4.9017e-08 prot_Q08426 [extracellular] => cis-(3S)-hydroxytetradec-7-enoyl-CoA [mitochondria]
   Genes: HADHA and EHHADH and ECHS1

19. (No1)
   cis-(3S)-hydroxytetradec-7-enoyl-CoA [mitochondria] + NAD+ [mitochondria] + 1.5288e-07 prot_P40939 [extracellular] + 1.5288e-07 prot_Q16836 [extracellular] + 1.5288e-07 prot_Q99714 [extracellular] => 3-oxomyrist-7-enoyl-CoA [mitochondria] + H+ [mitochondria] + NADH [mitochondria]
   Genes: HSD17B10 and HADHA and HADH

20. (No1)
   3-oxomyrist-7-enoyl-CoA [mitochondria] + CoA [mitochondria] + 1.8769e-05 prot_P40939 [extracellular] + 1.8769e-05 prot_P42765 [extracellular] + 1.8769e-05 prot_P55084 [extracellular] => (5Z)-dodecenoyl-CoA [mitochondria] + acetyl-CoA [mitochondria]
   Genes: HADHA and HADHB and ACAA2

21. (reversible) (arm)
   (5Z)-dodecenoyl-CoA => pmet_HMR_3272_REV  (mitochondria)
   Genes: ECH1 or ECI1 or ECI2

22. (reversible) (No1)
   5.6805e-08 prot_Q13011 [extracellular] + pmet_HMR_3272_REV [mitochondria] => (2E)-dodecenoyl-CoA [mitochondria]
   Genes: ECH1

23. (arm)
   (2E)-dodecenoyl-CoA => pmet_HMR_3272  (mitochondria)
   Genes: ECH1 or ECI1 or ECI2

24. (No1)
   pmet_HMR_3272 [mitochondria] + 5.6805e-08 prot_Q13011 [extracellular] => (5Z)-dodecenoyl-CoA [mitochondria]
   Genes: ECH1

25. (No2)
   1.0175e-05 prot_P42126 [extracellular] + pmet_HMR_3272 [mitochondria] => (5Z)-dodecenoyl-CoA [mitochondria]
   Genes: ECI1

26. (No3)
   1.0175e-05 prot_O75521 [extracellular] + pmet_HMR_3272 [mitochondria] => (5Z)-dodecenoyl-CoA [mitochondria]
   Genes: ECI2

27. (reversible) (No2)
   1.0175e-05 prot_P42126 [extracellular] + pmet_HMR_3272_REV [mitochondria] => (2E)-dodecenoyl-CoA [mitochondria]
   Genes: ECI1

28. (reversible) (No3)
   1.0175e-05 prot_O75521 [extracellular] + pmet_HMR_3272_REV [mitochondria] => (2E)-dodecenoyl-CoA [mitochondria]
   Genes: ECI2

29. (No2)
   1.4468e-05 prot_P11310 [extracellular] + pmet_HMR_3258 [mitochondria] => FADH2 [mitochondria] + trans,cis-myristo-2,7-dienoyl-CoA [mitochondria]
   Genes: ACADM

30. (No3)
   2.8637e-08 prot_Q9H845 [extracellular] + pmet_HMR_3258 [mitochondria] => FADH2 [mitochondria] + trans,cis-myristo-2,7-dienoyl-CoA [mitochondria]
   Genes: ACAD9

31. (No2)
   1.4468e-05 prot_P11310 [extracellular] + pmet_HMR_3250 [mitochondria] => FADH2 [mitochondria] + trans,cis-hexadeca-2,9-dienoyl-CoA [mitochondria]
   Genes: ACADM

32. (No3)
   2.8637e-08 prot_Q9H845 [extracellular] + pmet_HMR_3250 [mitochondria] => FADH2 [mitochondria] + trans,cis-hexadeca-2,9-dienoyl-CoA [mitochondria]
   Genes: ACAD9

33. (No2)
   1.4468e-05 prot_P11310 [extracellular] + pmet_HMR_3244 [mitochondria] => FADH2 [mitochondria] + trans,cis-octadeca-2,11-dienoyl-CoA [mitochondria]
   Genes: ACADM

34. (No3)
   2.8637e-08 prot_Q9H845 [extracellular] + pmet_HMR_3244 [mitochondria] => FADH2 [mitochondria] + trans,cis-octadeca-2,11-dienoyl-CoA [mitochondria]
   Genes: ACAD9

35. (No2)
   1.4468e-05 prot_P11310 [extracellular] + pmet_HMR_3240 [mitochondria] => FADH2 [mitochondria] + trans,cis-2,13-eicosadienoyl-CoA [mitochondria]
   Genes: ACADM

36. (No3)
   2.8637e-08 prot_Q9H845 [extracellular] + pmet_HMR_3240 [mitochondria] => FADH2 [mitochondria] + trans,cis-2,13-eicosadienoyl-CoA [mitochondria]
   Genes: ACAD9